L-serine biosynthesis I in an organism or community that the file does not name
Subsystem of output_orthofinder_from_LF82 (PaulineGHG/aucomana), a genome-scale metabolic model of an organism or community that the file does not name. It holds 3 reactions and 3 genes.

1. D-3-phosphoglycerate dehydrogenase
   3-phospho-D-glycerate + NAD+ <=> H+ + 3-phosphooxypyruvate + NADH  (cytosol)
   Genes: EC042_3123

2. Phosphoserine aminotransferase
   O-phospho-L-serine + 2-oxoglutarate <=> L-glutamate + 3-phosphooxypyruvate  (cytosol)
   Genes: EC042_0997

3. Phosphoserine phosphatase
   O-phospho-L-serine + H2O => L-serine + phosphate  (cytosol)
   Genes: EC042_4885

Genes: EC042_3123, EC042_0997, EC042_4885